A KEGG organism pathway
Organism: Streptomyces sp. PBH53 (Prokaryotes > Bacteria > Actinomycetota > Streptomyces)
Genes are placed on KEGG's reference pathway by orthology. The organism may not use every step.

Reaction sequence 1:
1. D-Glyceraldehyde 3-phosphate + Pyruvate <=> 1-Deoxy-D-xylulose 5-phosphate. Pyruvate + D-Glyceraldehyde 3-phosphate <=> 1-Deoxy-D-xylulose 5-phosphate + CO2 (R05636, EC 2.2.1.7). Catalysed by 1-deoxy-D-xylulose-5-phosphate synthase: QR97_14700, QR97_22390.
2. 1-Deoxy-D-xylulose 5-phosphate => 2-C-Methyl-D-erythritol 4-phosphate. 2-C-Methyl-D-erythritol 4-phosphate + NADP+ <=> 1-Deoxy-D-xylulose 5-phosphate + NADPH + H+ (R05688, EC 1.1.1.267). Catalysed by 1-deoxy-D-xylulose-5-phosphate reductoisomerase: QR97_26675.
3. 2-C-Methyl-D-erythritol 4-phosphate => 4-(Cytidine 5'-diphospho)-2-C-methyl-D-erythritol. 2-C-Methyl-D-erythritol 4-phosphate + CTP <=> 4-(Cytidine 5'-diphospho)-2-C-methyl-D-erythritol + Diphosphate (R05633, EC 2.7.7.60). Catalysed by 2-C-methyl-D-erythritol 4-phosphate cytidylyltransferase: QR97_15885.
4. 4-(Cytidine 5'-diphospho)-2-C-methyl-D-erythritol => 2-Phospho-4-(cytidine 5'-diphospho)-2-C-methyl-D-erythritol. 4-(Cytidine 5'-diphospho)-2-C-methyl-D-erythritol + ATP <=> 2-Phospho-4-(cytidine 5'-diphospho)-2-C-methyl-D-erythritol + ADP (R05634, EC 2.7.1.148). Catalysed by 4-diphosphocytidyl-2-C-methyl-D-erythritol kinase: QR97_24175.
5. 2-Phospho-4-(cytidine 5'-diphospho)-2-C-methyl-D-erythritol => 2-C-Methyl-D-erythritol 2,4-cyclodiphosphate. 2-Phospho-4-(cytidine 5'-diphospho)-2-C-methyl-D-erythritol <=> 2-C-Methyl-D-erythritol 2,4-cyclodiphosphate + CMP (R05637, EC 4.6.1.12). Catalysed by 2-C-methyl-D-erythritol 2,4-cyclodiphosphate synthase: QR97_15880.
6. 2-C-Methyl-D-erythritol 2,4-cyclodiphosphate => 1-Hydroxy-2-methyl-2-butenyl 4-diphosphate. 2-C-Methyl-D-erythritol 2,4-cyclodiphosphate + 2 Reduced ferredoxin <=> 1-Hydroxy-2-methyl-2-butenyl 4-diphosphate + H2O + 2 Oxidized ferredoxin (R08689, EC 1.17.7.1). Catalysed by (E)-4-hydroxy-3-methylbut-2-enyl-diphosphate synthase: QR97_14695. Alternatively: 1-Hydroxy-2-methyl-2-butenyl 4-diphosphate + H2O + Oxidized flavodoxin <=> 2-C-Methyl-D-erythritol 2,4-cyclodiphosphate + Reduced flavodoxin (R10859, EC 1.17.7.3). Catalysed by (E)-4-hydroxy-3-methylbut-2-enyl-diphosphate synthase: QR97_14695.
7. 1-Hydroxy-2-methyl-2-butenyl 4-diphosphate => Isopentenyl diphosphate. 1-Hydroxy-2-methyl-2-butenyl 4-diphosphate + 2 Reduced ferredoxin + 2 H+ <=> Isopentenyl diphosphate + 2 Oxidized ferredoxin + H2O (R05884, EC 1.17.7.4). Catalysed by 4-hydroxy-3-methylbut-2-en-1-yl diphosphate reductase: QR97_04830.
8. Isopentenyl diphosphate <=> Dimethylallyl diphosphate (R01123, EC 5.3.3.2). Catalysed by isopentenyl-diphosphate Delta-isomerase: QR97_14610.

Reaction sequence 2:
1. Dimethylallyl diphosphate + Isopentenyl diphosphate => Geranyl diphosphate. Dimethylallyl diphosphate + Isopentenyl diphosphate <=> Diphosphate + Geranyl diphosphate (R01658, EC 2.5.1.1). Catalysed by geranylgeranyl diphosphate synthase, type I: QR97_01510, QR97_14675, QR97_38355; geranylgeranyl diphosphate synthase, type II: QR97_17695.
2. Geranyl diphosphate + Isopentenyl diphosphate => trans,trans-Farnesyl diphosphate. Geranyl diphosphate + Isopentenyl diphosphate <=> Diphosphate + trans,trans-Farnesyl diphosphate (R02003, EC 2.5.1.10). Catalysed by geranylgeranyl diphosphate synthase, type I: QR97_01510, QR97_14675, QR97_38355; geranylgeranyl diphosphate synthase, type II: QR97_17695.
3. trans,trans-Farnesyl diphosphate + Isopentenyl diphosphate => Geranylgeranyl diphosphate. trans,trans-Farnesyl diphosphate + Isopentenyl diphosphate <=> Diphosphate + Geranylgeranyl diphosphate (R02061, EC 2.5.1.29). Catalysed by geranylgeranyl diphosphate synthase, type I: QR97_01510, QR97_14675, QR97_38355; geranylgeranyl diphosphate synthase, type II: QR97_17695.

Further reactions:
- Acetyl-CoA <=> Acetoacetyl-CoA. 2 Acetyl-CoA <=> CoA + Acetoacetyl-CoA (R00238, EC 2.3.1.9). Catalysed by acetyl-CoA C-acetyltransferase: QR97_06590, QR97_08440, QR97_18070, QR97_19100, QR97_28385.
- Acetoacetyl-CoA + Acetyl-CoA => (S)-3-Hydroxy-3-methylglutaryl-CoA. (S)-3-Hydroxy-3-methylglutaryl-CoA + CoA <=> Acetyl-CoA + H2O + Acetoacetyl-CoA (R01978, EC 2.3.3.10). Catalysed by hydroxymethylglutaryl-CoA synthase: QR97_26165.
- trans-Anhydromevalonate 5-phosphate => Isopentenyl phosphate. trans-Anhydromevalonate 5-phosphate <=> Isopentenyl phosphate + CO2 (R12895, EC 4.1.1.126). Catalysed by flavin prenyltransferase: QR97_17540.
- Geranyl diphosphate + Isopentenyl diphosphate => 2-cis,6-trans-Farnesyl diphosphate. Geranyl diphosphate + Isopentenyl diphosphate <=> 2-cis,6-trans-Farnesyl diphosphate + Diphosphate (R08528, EC 2.5.1.68). Catalysed by short-chain Z-isoprenyl diphosphate synthase: QR97_04955.
- 1-Hydroxy-2-methyl-2-butenyl 4-diphosphate => Dimethylallyl diphosphate. Dimethylallyl diphosphate + 2 Oxidized ferredoxin + H2O <=> 1-Hydroxy-2-methyl-2-butenyl 4-diphosphate + 2 Reduced ferredoxin + 2 H+ (R08210, EC 1.17.7.4). Catalysed by 4-hydroxy-3-methylbut-2-en-1-yl diphosphate reductase: QR97_04830.
- trans,trans-Farnesyl diphosphate => di-trans,poly-cis-Undecaprenyl diphosphate. trans,trans-Farnesyl diphosphate + 8 Isopentenyl diphosphate <=> di-trans,poly-cis-Undecaprenyl diphosphate + 8 Diphosphate (R06447, EC 2.5.1.31). Catalysed by undecaprenyl diphosphate synthase: QR97_07880, QR97_18615.

Compounds on the reference map, across all species:
Pyruvate; Acetyl-CoA; D-Glyceraldehyde 3-phosphate; Isopentenyl diphosphate; Dimethylallyl diphosphate; Acetoacetyl-CoA; Geranyl diphosphate; Geranylgeranyl diphosphate; (S)-3-Hydroxy-3-methylglutaryl-CoA; (R)-Mevalonate; trans,trans-Farnesyl diphosphate; (R)-5-Phosphomevalonate; (2E,6E)-Farnesol; (R)-5-Diphosphomevalonate; all-trans-Hexaprenyl diphosphate; cis-1,4-Polyisoprene; 2-trans,6-trans-Farnesal; all-trans-Nonaprenyl diphosphate; all-trans-Octaprenyl diphosphate; all-trans-Heptaprenyl diphosphate; all-trans-Pentaprenyl diphosphate; Protein C-terminal S-farnesyl-L-cysteine; di-trans,poly-cis-Undecaprenyl diphosphate; Protein C-terminal S-farnesyl-L-cysteine methyl ester; Phytyl diphosphate; ditrans,polycis-Polyprenyl diphosphate; Polyprenol; 2-C-Methyl-D-erythritol 4-phosphate; 4-(Cytidine 5'-diphospho)-2-C-methyl-D-erythritol; 2-Phospho-4-(cytidine 5'-diphospho)-2-C-methyl-D-erythritol; 1-Deoxy-D-xylulose 5-phosphate; 2-C-Methyl-D-erythritol 2,4-cyclodiphosphate; 1-Hydroxy-2-methyl-2-butenyl 4-diphosphate; Isoprene; 2-cis,6-trans-Farnesyl diphosphate; all-trans-Decaprenyl diphosphate; trans,octacis-Decaprenyl diphosphate; Farnesylcysteine; 2-cis,6-cis-Farnesyl diphosphate; tritrans,heptacis-Undecaprenyl diphosphate; trans,polycis-Polyprenyl diphosphate; S-Farnesyl protein; trans,trans-Farnesyl phosphate; Isopentenyl phosphate; (R)-Mevalonate 3-phosphate; (R)-Mevalonate 3,5-bisphosphate; trans-Anhydromevalonate 5-phosphate

This pathway is Terpenoid backbone biosynthesis - Streptomyces sp. PBH53.
KEGG pathway stpb00900
Class: Metabolism > Metabolism of terpenoids and polyketides

Terpenoids, also known as isoprenoids, are a large class of natural products consisting of isoprene (C5) units. There are two biosynthetic pathways, the mevalonate pathway and the non-mevalonate pathway or the MEP/DOXP pathway, for the terpenoid building blocks: isopentenyl diphosphate (IPP) and dimethylallyl diphosphate (DMAPP). The action of prenyltransferases then generates higher-order building blocks: geranyl diphosphate (GPP), farsenyl diphosphate (FPP), and geranylgeranyl diphosphate (GGPP), which are the precursors of monoterpenoids (C10), sesquiterpenoids (C15), and diterpenoids (C20), respectively. Condensation of these building blocks gives rise to the precursors of sterols (C30) and carotenoids (C40). The MEP/DOXP pathway is absent in higher animals and fungi, but in green plants the MEP/DOXP and mevalonate pathways co-exist in separate cellular compartments. The MEP/DOXP pathway, operating in the plastids, is responsible for the formation of essential oil monoterpenes and linalyl acetate, some sesquiterpenes, diterpenes, and carotenoids and phytol. The mevalonate pathway, operating in the cytosol, gives rise to triterpenes, sterols, and most sesquiterpenes.

Modules complete in this genome:
- C10-C20 isoprenoid biosynthesis, bacteria (M00364)
- C10-C20 isoprenoid biosynthesis, archaea (M00365)
- C5 isoprenoid biosynthesis, non-mevalonate pathway (M00096)

Related pathways:
- Glycolysis / Gluconeogenesis; Ubiquinone and other terpenoid-quinone biosynthesis; Cysteine and methionine metabolism; Carotenoid biosynthesis; Sesquiterpenoid and triterpenoid biosynthesis
